Lactobacillus casei LcA strain Actimel (Tjmoutinho/Lactobacillus): Fatty acid biosynthesis
Organism: Lacticaseibacillus casei LcA
12 reactions and 5 genes.
The model file names no subsystems; reactions are grouped by the subsystem or pathway that their identifiers have in BiGG, VMH, KEGG or MetaCyc, so a group may be only a fragment of its pathway.

1. [Acyl-carrier-protein] acetyltransferase (rxn05458_c)
   CoA + H+ + hexadecanoyl-acp ⇌ Palmitoyl-CoA + ACP  (cytosol)
   Genes: 1312920_._5_._peg_._2302

2. Malonyl-CoA:[acyl-carrier-protein] S-malonyltransferase (rxn05465_c), EC 2.3.1.39, 2.3.1.85, 2.3.1.86
   H+ + Malonyl-CoA + ACP ⇌ CoA + Malonyl-acyl-carrierprotein-  (cytosol)
   Genes: 1312920_._5_._peg_._2302

3. butyryl-[acyl-carrier protein]:malonyl-[acyl-carrier-protein] C-acyltransferase (decarboxylating) (rxn05346_c), EC 2.3.1.179, 2.3.1.180, 2.3.1.41
   Butyryl-ACP + Malonyl-acyl-carrierprotein- → CO2 + 3-Oxohexanoyl-[acp] + ACP  (cytosol)
   Genes: 1312920_._5_._peg_._2300 and 1312920_._5_._peg_._2305

4. acetyl-CoA:[acyl-carrier-protein] S-acetyltransferase (rxn05349_c), EC 2.3.1.179, 2.3.1.180, 2.3.1.38
   Acetyl-CoA + ACP ⇌ CoA + Acetyl-ACP  (cytosol)
   Genes: 1312920_._5_._peg_._2300 and 1312920_._5_._peg_._2305

5. Acyl-[acyl-carrier-protein]:malonyl-[acyl-carrier-protein] C-acyltransferase (decarboxylating) (rxn05347_c), EC 2.3.1.179, 2.3.1.180, 2.3.1.41
   Malonyl-acyl-carrierprotein- + Acetyl-ACP → CO2 + Acetoacetyl-ACP + ACP  (cytosol)
   Genes: 1312920_._5_._peg_._2300 and 1312920_._5_._peg_._2305

6. hexanoyl-[acyl-carrier protein]:malonyl-[acyl-carrier-protein] C-acyltransferase (decarboxylating) (rxn05350_c), EC 2.3.1.179, 2.3.1.180, 2.3.1.41
   H+ + Hexanoyl-ACP + Malonyl-acyl-carrierprotein- → CO2 + 3-oxooctanoyl-acp + ACP  (cytosol)
   Genes: 1312920_._5_._peg_._2300 and 1312920_._5_._peg_._2305

7. Decanoyl-[acyl-carrier protein]:malonyl-[acyl-carrier-protein] C-acyltransferase (decarboxylating) (rxn05348_c), EC 2.3.1.179, 2.3.1.180, 2.3.1.41
   Decanoyl-ACP + Malonyl-acyl-carrierprotein- → CO2 + 3-oxododecanoyl-acp + ACP  (cytosol)
   Genes: 1312920_._5_._peg_._2300 and 1312920_._5_._peg_._2305

8. dodecanoyl-[acyl-carrier-protein]:malonyl-[acyl-carrier-protein] C-acyltransferase (decarboxylating) (rxn05345_c), EC 2.3.1.179, 2.3.1.180, 2.3.1.41
   Dodecanoyl-ACP + Malonyl-acyl-carrierprotein- → CO2 + 3-oxotetradecanoyl-acp + ACP  (cytosol)
   Genes: 1312920_._5_._peg_._2300 and 1312920_._5_._peg_._2305

9. Tetradecanoyl-[acyl-carrier protein]:malonyl-[acyl-carrier-protein] C-acyltransferase (decarboxylating) (rxn05344_c), EC 2.3.1.179, 2.3.1.180, 2.3.1.41
   Myristoyl-ACP + Malonyl-acyl-carrierprotein- → CO2 + 3-oxohexadecanoyl-acp + ACP  (cytosol)
   Genes: 1312920_._5_._peg_._2300 and 1312920_._5_._peg_._2305

10. Octanoyl-[acyl-carrier protein]:malonyl-[acyl-carrier-protein] C-acyltransferase (decarboxylating) (rxn05343_c), EC 2.3.1.179, 2.3.1.180, 2.3.1.41
   Octanoyl-ACP + Malonyl-acyl-carrierprotein- → CO2 + 3-oxodecanoyl-acp + ACP  (cytosol)
   Genes: 1312920_._5_._peg_._2300 and 1312920_._5_._peg_._2305

11. Palmitate:CoA ligase (AMP-forming) (rxn00947_c), EC 6.2.1.3
   ATP + CoA + Palmitate → PPi + AMP + H+ + Palmitoyl-CoA  (cytosol)
   Genes: 1312920_._5_._peg_._2647

12. Acetyl-CoA:carbon-dioxide ligase (ADP-forming) (rxn00533_c), EC 6.4.1.2
   ATP + Acetyl-CoA + H2CO3 ⇌ ADP + Phosphate + H+ + Malonyl-CoA  (cytosol)
   Genes: 1312920_._5_._peg_._2079

Genes: 1312920_._5_._peg_._2300, 1312920_._5_._peg_._2305, 1312920_._5_._peg_._2302, 1312920_._5_._peg_._2647, 1312920_._5_._peg_._2079